One subsystem of akk_GCF_018847155.1 (Zhangjyfree/fast-mic-manuscript), a genome-scale metabolic model of an organism or community that the file does not name: 4 reactions and 3 genes.

1. beta-D-glucuronoside glucuronosohydrolase, EC 3.2.1.31
   H2O + Luteolin 7-O-[beta-D-glucuronosyl-(1->2)-beta-D-glucuronide]-4'-O-beta-D- glucuronide -> Glucuronate + Luteolin 7-O-beta-D-diglucuronide  (cytosol)
   Genes: NZ_CP072024_1_1502 or NZ_CP072024_1_1846 or NZ_CP072024_1_1848
   KEGG R08127; MetaNetX MNXR111706

2. SN38 glucuronide glucuronosohydrolase, EC 3.2.1.31
   H2O + SN-38G -> Glucuronate + SN-38  (cytosol)
   Genes: NZ_CP072024_1_1502 or NZ_CP072024_1_1846 or NZ_CP072024_1_1848
   KEGG R08260; MetaNetX MNXR111815

3. beta-D-glucuronoside glucuronosohydrolase, EC 3.2.1.31
   H2O + Luteolin 7-O-[beta-D-glucuronosyl-(1->2)-beta-D-glucuronide]-4'-O-beta-D- glucuronide -> Luteolin 7-O-beta-D-diglucuronide + beta-D-Glucuronic acid  (cytosol)
   Genes: NZ_CP072024_1_1502 or NZ_CP072024_1_1846 or NZ_CP072024_1_1848

4. SN38 glucuronide glucuronosohydrolase, EC 3.2.1.31
   H2O + SN-38G -> SN-38 + beta-D-Glucuronic acid  (cytosol)
   Genes: NZ_CP072024_1_1502 or NZ_CP072024_1_1846 or NZ_CP072024_1_1848

Genes: NZ_CP072024_1_1502, NZ_CP072024_1_1846, NZ_CP072024_1_1848

Subsystem: beta-D-glucuronide and D-glucuronate degradation